Cardiolipin Biosynthesis CL(22:6(4Z,7Z,10Z,13Z,16Z,19Z)/20:4(5Z,8Z,11Z,14Z)/16:0/22:6(4Z,7Z,10Z,13Z,16Z,19Z)) (SMP0251224)

Organism: Homo sapiens
Category: Metabolite Pathway / Metabolic

Summary:
Cardiolipin (CL) is an important component of the inner mitochondrial membrane where it constitutes about 20% of the total lipid composition. It is essential for the optimal function of numerous enzymes that are involved in mitochondrial energy metabolism (Wikipedia). Cardiolipin biosynthesis occurs mainly in the mitochondria, but there also exists an alternative synthesis route for CDP-diacylglycerol that takes place in the endoplasmic reticulum. This second route may supplement this pathway. All membrane-localized enzymes are coloured dark green in the image. First, dihydroxyacetone phosphate (or glycerone phosphate) from glycolysis is used by the cytosolic enzyme glycerol-3-phosphate dehydrogenase [NAD(+)] to synthesize sn-glycerol 3-phosphate. Second, the mitochondrial outer membrane enzyme glycerol-3-phosphate acyltransferase esterifies an acyl-group to the sn-1 position of sn-glycerol 3-phosphate to form 1-acyl-sn-glycerol 3-phosphate (lysophosphatidic acid or LPA). Third, the enzyme 1-acyl-sn-glycerol-3-phosphate acyltransferase converts LPA into phosphatidic acid (PA or 1,2-diacyl-sn-glycerol 3-phosphate) by esterifying an acyl-group to the sn-2 position of the glycerol backbone. PA is then transferred to the inner mitochondrial membrane to continue cardiolipin synthesis. Fourth, magnesium-dependent phosphatidate cytidylyltransferase catalyzes the conversion of PA into CDP-diacylglycerol. Fifth, CDP-diacylglycerol--glycerol-3-phosphate 3-phosphatidyltransferase synthesizes phosphatidylglycerophosphate (PGP). Sixth, phosphatidylglycerophosphatase and protein-tyrosine phosphatase dephosphorylates PGP to form phosphatidylglycerol (PG). Last, cardiolipin synthase catalyzes the synthesis of cardiolipin by transferring a phosphatidyl group from a second CDP-diacylglycerol to PG. It requires a divalent metal cation cofactor.

Reactions among these elements:
1. Dihydroxyacetone phosphate + NADH => Glycerol 3-phosphate + NAD; catalysed by Glycerol-3-phosphate dehydrogenase [NAD(+)], cytoplasmic (GPD1)
2. Docosahexaenoyl-CoA + Glycerol 3-phosphate => Coenzyme A + LysoPA(22:6(4Z,7Z,10Z,13Z,16Z,19Z)/0:0); catalysed by Glycerol-3-phosphate acyltransferase (GPAM)
3. LysoPA(22:6(4Z,7Z,10Z,13Z,16Z,19Z)/0:0) + Arachidonyl-CoA => PA(22:6(4Z,7Z,10Z,13Z,16Z,19Z)/20:4(5Z,8Z,11Z,14Z)) + Coenzyme A; catalysed by 1-Acyl-sn-glycerol-3-phosphate acyltransferase epsilon (AGPAT5)
4. Cytidine triphosphate + PA(22:6(4Z,7Z,10Z,13Z,16Z,19Z)/20:4(5Z,8Z,11Z,14Z)) => Pyrophosphate + CDP-DG(22:6(4Z,7Z,10Z,13Z,16Z,19Z)/20:4(5Z,8Z,11Z,14Z)); catalysed by Phosphatidate cytidylyltransferase 2 (CDS2)
5. CDP-DG(22:6(4Z,7Z,10Z,13Z,16Z,19Z)/20:4(5Z,8Z,11Z,14Z)) + Glycerol 3-phosphate => PGP(22:6(4Z,7Z,10Z,13Z,16Z,19Z)/20:4(5Z,8Z,11Z,14Z)) + Cytidine monophosphate; catalysed by CDP-diacylglycerol--glycerol-3-phosphate 3-phosphatidyltransferase, mitochondrial (PGS1)

Proteins:
Glycerol-3-phosphate dehydrogenase [NAD(+)], cytoplasmic (GPD1, P21695); 1-Acyl-sn-glycerol-3-phosphate acyltransferase epsilon (AGPAT5, Q9NUQ2); Phosphatidate cytidylyltransferase 2 (CDS2, O95674); CDP-diacylglycerol--glycerol-3-phosphate 3-phosphatidyltransferase, mitochondrial (PGS1, Q32NB8); Phosphatidylglycerophosphatase and protein-tyrosine phosphatase 1 (PTPMT1, Q8WUK0); Cardiolipin synthase (CRLS1, Q9UJA2); Glycerol-3-phosphate acyltransferase

Genes in the diagram:
GPAM

Metabolites:
Arachidonyl-CoA; CDP-DG(16:0/22:6(4Z,7Z,10Z,13Z,16Z,19Z)); CDP-DG(22:6(4Z,7Z,10Z,13Z,16Z,19Z)/20:4(5Z,8Z,11Z,14Z)); Coenzyme A; Cytidine monophosphate; Cytidine triphosphate; Dihydroxyacetone phosphate; Docosahexaenoyl-CoA; Glycerol 3-phosphate; Hydrogen Ion; LysoPA(22:6(4Z,7Z,10Z,13Z,16Z,19Z)/0:0); NAD; NADH; PA(22:6(4Z,7Z,10Z,13Z,16Z,19Z)/20:4(5Z,8Z,11Z,14Z)); PG(16:0/16:0); PGP(22:6(4Z,7Z,10Z,13Z,16Z,19Z)/20:4(5Z,8Z,11Z,14Z)); Phosphate; Pyrophosphate; Water

References:
PMID 16678169, PMID 21173190, PMID 22409430, PMID 16460752, PMID 24549054, PMID 7772607, PMID 14702039, PMID 17974005